Organism: Mus musculus
Category: Metabolite Pathway / Metabolic
Propagated by homology from PW020318

Description:
A triglyceride (TG, triacylglycerol, TAG, or triacylglyceride) is an ester derived from glycerol and three fatty acids. Triglycerides are the main constituents of body fat in humans and other animals, as well as vegetable fat. They are also present in the blood to enable the bidirectional transference of adipose fat and blood glucose from the liver, and are a major component of human skin oils. (Wikipedia) De novo biosynthesis of triglycerides is also known as the phosphatidic acid pathway, and it is mainly associated with the liver and adipose tissue. All membrane-localized enzymes are coloured dark green in the image. First, dihydroxyacetone phosphate (or glycerone phosphate) from glycolysis is used by the cytosolic enzyme glycerol-3-phosphate dehydrogenase [NAD(+)] to synthesize sn-glycerol 3-phosphate. Second, the mitochondrial outer membrane enzyme glycerol-3-phosphate acyltransferase esterifies an acyl-group to the sn-1 position of sn-glycerol 3-phosphate to form 1-acyl-sn-glycerol 3-phosphate (lysophosphatidic acid or LPA). The next three steps are localized to the endoplasmic reticulum membrane. The enzyme 1-acyl-sn-glycerol-3-phosphate acyltransferase converts LPA into phosphatidic acid (1,2-diacyl-sn-glycerol 3-phosphate) by esterifying an acyl-group to the sn-2 position of the glycerol backbone. Next, magnesium-dependent phosphatidate phosphatase catalyzes the conversion of phosphatidic acid into diacylglycerol. Last, the enzyme diacylglycerol O-acyltransferase synthesizes triacylglycerol from diacylglycerol and a fatty acyl-CoA.

Proteins:
Glycerol-3-phosphate dehydrogenase [NAD(+)], cytoplasmic (Gpd1, P13707)

Metabolites:
Clupanodonoyl-CoA; Coenzyme A; DG(20:0/22:5(7Z,10Z,13Z,16Z,19Z)/0:0); Dihydroxyacetone phosphate; Eicosanoyl-CoA; Glycerol 3-phosphate; Hydrogen Ion; Linoleoyl-CoA; LysoPA(20:0/0:0); NAD; NADH; PA(20:0/22:5(7Z,10Z,13Z,16Z,19Z)); Phosphate; TG(20:0/22:5(7Z,10Z,13Z,16Z,19Z)/18:2(9Z,12Z)); Water

Reactions among these elements:
1. Dihydroxyacetone phosphate + NADH => Glycerol 3-phosphate + NAD; catalyst: Glycerol-3-phosphate dehydrogenase [NAD(+)], cytoplasmic (Gpd1)
2. Eicosanoyl-CoA + Glycerol 3-phosphate => Coenzyme A + LysoPA(20:0/0:0); catalyst: Glycerol-3-phosphate acyltransferase (Gpam)
3. LysoPA(20:0/0:0) + Clupanodonoyl-CoA => Coenzyme A + PA(20:0/22:5(7Z,10Z,13Z,16Z,19Z)); catalyst: 1-Acyl-sn-glycerol-3-phosphate acyltransferase (Agpat2)
4. PA(20:0/22:5(7Z,10Z,13Z,16Z,19Z)) + Water => DG(20:0/22:5(7Z,10Z,13Z,16Z,19Z)/0:0) + Phosphate; catalyst: Phosphatidate phosphatase (Lpin1)
5. DG(20:0/22:5(7Z,10Z,13Z,16Z,19Z)/0:0) + Linoleoyl-CoA => TG(20:0/22:5(7Z,10Z,13Z,16Z,19Z)/18:2(9Z,12Z)) + Coenzyme A; catalyst: Diacylglycerol O-acyltransferase

References:
PMID 3027100, PMID 3755721, PMID 3015943, PMID 1721057, PMID 16682971, PMID 16141072, PMID 9299423, PMID 14656967, PMID 15367102, PMID 11792863, PMID 11138012, PMID 9789033

Pathway: De Novo Triacylglycerol Biosynthesis TG(20:0/22:5(7Z,10Z,13Z,16Z,19Z)/18:2(9Z,12Z)) (SMP0133850, PW135518)